One subsystem of DL (cumbof/muODE), a genome-scale metabolic model of an organism or community that the file does not name: 4 reactions and 3 genes.

- UDP-glucose <-> UDP-galactose in the cytosol. UDPglucose 4-epimerase (EC 5.1.3.2), encoded by CP102280_1_138 or CP102280_1_1687. MetaNetX MNXR105057.
- UDP-galactose <-> UDP-D-galacto-1,4-furanose in the cytosol. UDP-D-galactopyranose furanomutase (EC 5.4.99.9), encoded by CP102280_1_2386. KEGG R00505; MetaNetX MNXR105058.
- UDP-N-acetylglucosamine <-> UDP-N-acetyl-D-galactosamine in the cytosol. UDP-N-acetyl-D-glucosamine 4-epimerase (EC 5.1.3.7), encoded by CP102280_1_138 or CP102280_1_1687. KEGG R00418; MetaNetX MNXR105027.
- dTDPglucose <-> dTDP-galactose in the cytosol. dTDPglucose 4-epimerase (EC 5.1.3.2), encoded by CP102280_1_138 or CP102280_1_1687. KEGG R02984; MetaNetX MNXR107867.

Subsystem: mycolyl-arabinogalactan-peptidoglycan complex biosynthesis